beta-Alanine Metabolism (SMP0441102)

Organism: Veillonella dispar ATCC 17748
Category: Metabolite Pathway / Metabolic
Propagated by homology from SMP0000915

Summary
Beta-Alanine metabolism starts as a product of aspartate metabolism. Aspartate is decarboxylated by aspartate 1-decarboxylase, releasing carbon dioxide and beta-alanine. Beta-Alanine is then metabolized through a pantothenate synthease resulting in pantothenic acid. Pantothenic acid then undergoes phosphorylation through an ATP-driven pantothenate kinase, resulting in D-4-phosphopantothenate. Pantothenate, vitamin B5, is a precursor for synthesis of 4'-phosphopantetheine moiety of coenzyme A and acyl carrier protein. Plants and microorganisms can synthesize pantothenate de novo, but animals must obtain it from diet. Enzymes of beta-alanine metabolism are targets for anti-microbial drugs.